Fatty acid biosynthesis: Long chain omega-3 synthesis in an organism or community that the file does not name
Subsystem of HeriocheirGB1 (maureencarey/paradigm), a genome-scale metabolic model of an organism or community that the file does not name. It holds 4 reactions.
The model file names no subsystems; reactions are grouped by the subsystem or pathway that their identifiers have in BiGG, VMH, KEGG or MetaCyc, so a group may be only a fragment of its pathway.

reaction | equation | compartment | EC | gene rule | PMID
PCD6DS_STC_GLNA_sn2_c: Delta-6 desaturase (18:0/18:3(6Z,9Z,12Z))(PC sn-2) | 2 Ferricytochrome b5 + 2 NADH + O2 + Phosphatidylcholine(18:0/18:2(9Z,12Z)) => 2 Ferrocytochrome b5 + 2 H2O + 2 NAD+ + Phosphatidylcholine(18:0/18:3(6Z,9Z,12Z)) | cytoplasm | - | - | -
PCW3DS_LNA_ALNA_sn2_c: Omega-3 desaturase (18:2(9Z,12Z)/18:3(9Z,12Z,15Z))(PC sn-2) | 2 Ferricytochrome b5 + 2 NADH + O2 + Phosphatidylcholine(18:2(9Z,12Z)/18:2(9Z,12Z)) => 2 Ferrocytochrome b5 + 2 H2O + 2 NAD+ + Phosphatidylcholine(18:2(9Z,12Z)/18:3(9Z,12Z,15Z)) | cytoplasm | - | - | -
PCD12DS_LNA_STC_sn1_c: Omega-6 desaturase (18:2(9Z,12Z)/18:0) (PC sn-1) | 2 Ferricytochrome b5 + 2 NADH + O2 + Phosphatidylcholine(18:1(9Z)/18:0) => 2 Ferrocytochrome b5 + 2 H2O + 2 NAD+ + Phosphatidylcholine(18:2(9Z,12Z)/18:0) | cytoplasm | - | - | -
PCD6DS_EPA_GLNA_sn2_c: Delta-6 desaturase (20:5(5Z,8Z,11Z,14Z,17Z)/18:3(6Z,9Z,12Z))(PC sn-2) | 2 Ferricytochrome b5 + 2 NADH + O2 + Phosphatidylcholine(20:5(5Z,8Z,11Z,14Z,17Z)/18:2(9Z,12Z)) => 2 Ferrocytochrome b5 + 2 H2O + 2 NAD+ + Phosphatidylcholine(20:5(5Z,8Z,11Z,14Z,17Z)/18:3(6Z,9Z,12Z)) | cytoplasm | - | - | -